Published model iMM904: Valine, leucine, and isoleucine metabolism
Organism: Saccharomyces cerevisiae S288C
20 reactions and 12 genes.
The model file names no subsystems; reactions are grouped by the subsystem or pathway that their identifiers have in BiGG, VMH, KEGG or MetaCyc, so a group may be only a fragment of its pathway.

reaction | equation | compartment | EC | gene rule | PMID
ACHBSm: 2 aceto 2 hydroxybutanoate synthase mitochondrial | 2 Oxobutanoate + H + Pyruvate -> S 2 Aceto 2 hydroxybutanoate + CO2 | mitochondria | 2.2.1.6 | ILV6 and ILV2 | -
KARA2im: ketol acid reductoisomerase 2 Aceto 2 hydroxybutanoate mitochondrial | S 2 Aceto 2 hydroxybutanoate + H + Nicotinamide adenine dinucleotide phosphate reduced -> R 2 3 Dihydroxy 3 methylpentanoate + NADP+ | mitochondria | 1.1.1.86 | ILV5 | -
DHAD2m: dihydroxy acid dehydratase 2 3 dihydroxy 3 methylpentanoate mitochondrial | R 2 3 Dihydroxy 3 methylpentanoate -> S 3 Methyl 2 oxopentanoate + H2O | mitochondria | 4.2.1.9 | ILV3 | -
ILETAm: isoleucine transaminase mitochondrial | 2 Oxoglutarate + L Isoleucine <-> S 3 Methyl 2 oxopentanoate + L Glutamate | mitochondria | 2.6.1.42 | BAT1 | -
LEUTAm: leucine transaminase mitochondrial | 2 Oxoglutarate + L Leucine <-> 4 Methyl 2 oxopentanoate + L Glutamate | mitochondria | 2.6.1.42, 2.6.1.6, 2.6.1.67 | BAT1 | -
ACLSm: acetolactate synthase mitochondrial | H + 2 Pyruvate -> S 2 Acetolactate + CO2 | mitochondria | 2.2.1.6 | ILV6 and ILV2 | -
KARA1im: acetohydroxy acid isomeroreductase mitochondrial | S 2 Acetolactate + H + Nicotinamide adenine dinucleotide phosphate reduced -> R 2 3 Dihydroxy 3 methylbutanoate + NADP+ | mitochondria | 1.1.1.383, 1.1.1.86 | ILV5 | -
DHAD1m: dihydroxy acid dehydratase 2 3 dihydroxy 3 methylbutanoate mitochondrial | R 2 3 Dihydroxy 3 methylbutanoate -> 3 Methyl 2 oxobutanoate + H2O | mitochondria | 4.2.1.9 | ILV3 | -
IPPSm: 2 isopropylmalate synthase mitochondrial | 3 Methyl 2 oxobutanoate + Acetyl CoA + H2O -> 3 Carboxy 3 hydroxy 4 methylpentanoate + CoA + H | mitochondria | 2.3.3.13 | LEU4 | -
ILETA: isoleucine transaminase | 2 Oxoglutarate + L Isoleucine <-> S 3 Methyl 2 oxopentanoate + L Glutamate | cytosol | 2.6.1.42 | BAT2 | -
LEUTA: leucine transaminase | 2 Oxoglutarate + L Leucine <-> 4 Methyl 2 oxopentanoate + L Glutamate | cytosol | 2.6.1.42, 2.6.1.6, 2.6.1.67 | BAT2 | -
VALTA: valine transaminase | 2 Oxoglutarate + L Valine <-> 3 Methyl 2 oxobutanoate + L Glutamate | cytosol | 2.6.1.42, 2.6.1.6 | BAT2 | -
IPPS: 2 isopropylmalate synthase | 3 Methyl 2 oxobutanoate + Acetyl CoA + H2O -> 3 Carboxy 3 hydroxy 4 methylpentanoate + CoA + H | cytosol | 2.3.3.13 | LEU9 or LEU4 | -
IPPMIb: 2 isopropylmalate hydratase | 2 Isopropylmaleate + H2O <-> 3 Carboxy 3 hydroxy 4 methylpentanoate | cytosol | 4.2.1.33 | LEU1 | -
IPMD: 3 isopropylmalate dehydrogenase | 3 Carboxy 2 hydroxy 4 methylpentanoate + NAD+ -> 3 Carboxy 4 methyl 2 oxopentanoate + H + Nicotinamide adenine dinucleotide reduced | cytosol | 1.1.1.85 | LEU2 | -
OMCDC: 2 Oxo 4 methyl 3 carboxypentanoate decarboxylation | 3 Carboxy 4 methyl 2 oxopentanoate + H -> 4 Methyl 2 oxopentanoate + CO2 | cytosol | 1.1.1.85 | BAT2 | -
IPPMIa: 3 isopropylmalate dehydratase | 3 Carboxy 2 hydroxy 4 methylpentanoate <-> 2 Isopropylmaleate + H2O | cytosol | 4.2.1.33 | LEU1 | -
OMCDCm: 2 oxo 4 methyl 3 carboxypentanoate decarboxylation | 3 Carboxy 4 methyl 2 oxopentanoate + H -> 4 Methyl 2 oxopentanoate + CO2 | mitochondria | 1.1.1.85 | BAT1 | -
THRD_L: L threonine deaminase | L Threonine -> 2 Oxobutanoate + Ammonium | cytosol | 4.3.1.19 | CHA1 or SRY1 | -
VALTAim: valine transaminase mitochondiral | 2 Oxoglutarate + L Valine -> 3 Methyl 2 oxobutanoate + L Glutamate | mitochondria | 2.6.1.42, 2.6.1.6 | BAT1 | -